Galactose metabolism in an organism or community that the file does not name
Subsystem of FNED7-bin-1_model_KBase_model (celawson87/reverseEcology), a genome-scale metabolic model of an organism or community that the file does not name. It holds 5 reactions and 6 genes.
The model file names no subsystems; reactions are grouped by the subsystem or pathway that their identifiers have in BiGG, VMH, KEGG or MetaCyc, so a group may be only a fragment of its pathway.

1. ATP:D-tagatose-6-phosphate 1-phosphotransferase, EC 2.7.1.11, 2.7.1.144, 2.7.1.56
   ATP + D-Tagatose 6-phosphate ⇌ ADP + H+ + D-Tagatose 1,6-biphosphate  (cytosol_0)
   Genes: FNED7-bin-1.genome.CDS.2707

2. D tagatose 1 6 bisphosphate D glyceraldehyde 3 phosphate lyase glycerone phosphate forming, EC 4.1.2.40
   D-Tagatose 1,6-biphosphate ⇌ Glycerone-phosphate + Glyceraldehyde3-phosphate  (cytosol_0)
   Genes: FNED7-bin-1.genome.CDS.380

3. UDPglucose 4-epimerase, EC 5.1.3.2
   UDP-glucose ⇌ UDP-galactose  (cytosol_0)
   Genes: FNED7-bin-1.genome.CDS.2362 or FNED7-bin-1.genome.CDS.1917

4. UTP alpha D galactose 1 phosphate uridylyltransferase, EC 2.7.7.10
   UTP + D-Galactose 1-phosphate ⇌ PPi + UDP-galactose  (cytosol_0)
   Genes: FNED7-bin-1.genome.CDS.2363

5. Raffinose fructohydrolase, EC 3.2.1.26
   H2O + Melitose → D-Fructose + Melibiose  (cytosol_0)
   Genes: FNED7-bin-1.genome.CDS.1999